SRR9275076.asm1 (Gibbons-Lab/2021_microbiome_course_data): Nitrogen metabolism
Organism: an organism or community that the file does not name
9 reactions and 6 genes.
The model file names no subsystems; reactions are grouped by the subsystem or pathway that their identifiers have in BiGG, VMH, KEGG or MetaCyc, so a group may be only a fragment of its pathway.

1. Allantoinase, EC 3.5.2.5
   Allantoin + H2O => Allantoate + H+  (cytosol)
   Genes: k141_22_112 or k141_7_11
   Rhea 30819, 30820; MetaNetX MNXR95769

2. Carboxylic acid dissociation
   CO2 + H2O <=> Carbonic acid  (cytosol)
   Genes: k141_37_31
   MetaNetX MNXR138493

3. Nitrate reductase (Ubiquinol-8)
   Nitrate [periplasm] + Ubiquinol-8 [cytosol] => H2O [periplasm] + Nitrite [periplasm] + Ubiquinone-8 [cytosol]
   Rhea 29123, 29124; MetaNetX MNXR101987

4. Nitrite Reductase (Ubiquinole-8, periplasm)
   2 H+ [periplasm] + Nitrite [periplasm] + 3 Ubiquinol-8 [cytosol] => 2 H2O [periplasm] + Ammonium [periplasm] + 3 Ubiquinone-8 [cytosol]
   Rhea 29155, 29156; MetaNetX MNXR102064

5. Ureidoglycolate hydrolase, EC 3.5.1.116, 3.5.3.19
   H2O + 2 H+ + (-)-Ureidoglycolate => CO2 + Glyoxylate + 2 Ammonium  (cytosol)
   Rhea 19809, 19810; KEGG R00469; MetaNetX MNXR105091

6. Urea carboxylase, EC 6.3.4.6
   ATP + Bicarbonate + Urea <=> ADP + Allophanate + H+ + Phosphate  (cytosol)
   Rhea 20896, 20897; KEGG R00774; MetaNetX MNXR105149

7. Allophanate hydrolase, EC 3.5.1.54
   Allophanate + H2O + 3 H+ => 2 CO2 + 2 Ammonium  (cytosol)
   Genes: k141_37_87
   Rhea 19029, 19030; KEGG R00005; MetaNetX MNXR95786

8. Glutamate dehydrogenase (NAD), EC 1.4.1.2, 1.4.1.3, 1.4.1.4
   L-Glutamate + H2O + NAD+ <=> 2-Oxoglutarate + 2 H+ + NADH + Ammonia  (cytosol)
   Genes: k141_37_27
   Rhea 15133, 15134; KEGG R00243; MetaNetX MNXR100085

9. L-glutamate ferredoxin oxidoreductase, EC 1.4.7.1
   2-Oxoglutarate + 2 Reduced ferredoxin + L-Glutamine + 2 H+ => 2 Oxidized ferredoxin + 2 L-Glutamate  (cytosol)
   Genes: k141_22_99
   KEGG R00021; MetaNetX MNXR100245

Genes: k141_22_112, k141_7_11, k141_37_87, k141_37_27, k141_22_99, k141_37_31